Transport reactions in Homo sapiens (part 18 of 21)
Subsystem of blankName (saracardoso/Metabolic_Models), a genome-scale metabolic model of Homo sapiens. It holds 4034 reactions and 586 genes.

- cholesterol-ester-palm [endoplasmic reticulum] → cholesterol-ester-palm [cytosol]. Transport of Cholesterol-Ester-Palm, Endoplasmatic Reticulum, within Lipoproteins, no gene assigned. PMID 10998465. Closed in the default model.
- cholesterol-ester-palm [cytosol] → cholesterol-ester-palm [extracellular]. Transport of Cholesterol-Ester-Palm, Extracellular Space, within Lipoproteins, no gene assigned. PMID 10998465. Closed in the default model.
- 24-hydroxycholesterol [endoplasmic reticulum] → 24-hydroxycholesterol [cytosol]. Transport of (24S)-24-Hydroxycholesterol, Endoplasmatic Reticulum, within Lipoproteins, no gene assigned. PMID 10998465. Closed in the default model.
- 24-hydroxycholesterol [cytosol] → 24-hydroxycholesterol [extracellular]. Transport of (24S)-24-Hydroxycholesterol, Extracellular Space, within Lipoproteins, no gene assigned. PMID 10998465.
- 25-hydroxycholesterol [endoplasmic reticulum] → 25-hydroxycholesterol [cytosol]. Transport of 25-Hydroxycholesterol, Endoplasmatic Reticulum, within Lipoproteins, no gene assigned. PMID 10998465.
- 25-hydroxycholesterol [cytosol] → 25-hydroxycholesterol [extracellular]. Transport of 25-Hydroxycholesterol, Extracellular Space, within Lipoproteins, no gene assigned. PMID 10998465.
- desmosterol [endoplasmic reticulum] → desmosterol [cytosol]. Transport of Desmosterol, Endoplasmatic Reticulum, within Lipoproteins, no gene assigned. PMID 10998465. Closed in the default model.
- desmosterol [cytosol] → desmosterol [extracellular]. Transport of Desmosterol, Extracellular Space, within Lipoproteins, no gene assigned. PMID 10998465.
- 3-iodo-L-tyrosine [cytosol] + Na+ [extracellular] ⇌ Na+ [cytosol] + 3-iodo-L-tyrosine [extracellular]. Transport of 3-Iodo-L-Tyrosine, no gene assigned.
- 3,5-diiodo-L-tyrosine [cytosol] + Na+ [extracellular] ⇌ Na+ [cytosol] + 3,5-diiodo-L-tyrosine [extracellular]. Transport of 3, 5-Diiodo-L-Tyrosine, no gene assigned.
- 13-cis-retinoate [cytosol] ⇌ 13-cis-retinoate [extracellular]. Transport of 13-Cis-Retinoate, no gene assigned.
- 9-cis-retinoate [cytosol] ⇌ 9-cis-retinoate [extracellular]. Transport of 9-Cis-Retinoate, no gene assigned.
- 2,5-dihydroxybenzoate [cytosol] ⇌ 2,5-dihydroxybenzoate [extracellular]. 2, 5-Dihydroxybenzoate Diffusion, Cytosol, no gene assigned.
- formyl-N-acetyl-5-methoxykynurenamine [cytosol] ⇌ formyl-N-acetyl-5-methoxykynurenamine [extracellular]. Formyl-N-Acetyl-5-Methoxykynurenamine Diffusion, Cytosol, no gene assigned.
- peroxynitrite [cytosol] ⇌ peroxynitrite [extracellular]. Peroxynitrite Diffusion, Cytosol, no gene assigned. PMID 19267456.
- homocysteine-thiolactone [cytosol] ⇌ homocysteine-thiolactone [extracellular]. Transport of HomocysteineThiolactone, no gene assigned. PMID 22406444.
- ATP [cytosol] + gamma-glutamyl-cysteine [cytosol] + H2O [cytosol] → ADP [cytosol] + H+ [cytosol] + Pi [cytosol] + gamma-glutamyl-cysteine [extracellular]. Transport (ATP-Dependent) into Extracellular Space, no gene assigned. PMID 12897433.
- melatonin [cytosol] → melatonin [extracellular]. Melatonin Diffusion, Cytosol, no gene assigned. PMID 15649735.
- 6-hydroxymelatonin [cytosol] → 6-hydroxymelatonin [extracellular]. 6-Hydroxymelatonin Diffusion, Cytosol, no gene assigned.
- picolinic acid [cytosol] ⇌ picolinic acid [extracellular]. Assumed Passive Diffusion into Extracellular Space, no gene assigned.
- uroporphyrin I [cytosol] ⇌ uroporphyrin I [extracellular]. Assumed Passive Diffusion into Extracellular Space, no gene assigned.
- porphobilinogen [cytosol] ⇌ porphobilinogen [extracellular]. Assumed Passive Diffusion into Extracellular Space, no gene assigned.
- propane-1,2-diol [cytosol] ⇌ propane-1,2-diol [extracellular]. Assumed Passive Diffusion into Extracellular Space, no gene assigned.
- S-adenosylmethioninamine [cytosol] → S-adenosylmethioninamine [extracellular]. Assumed Passive Diffusion into Extracellular Space, no gene assigned. PMID 12031851. Closed in the default model.
- L-xylulose [cytosol] ⇌ L-xylulose [extracellular]. Assumed Passive Diffusion into Extracellular Space, no gene assigned.
- D-xylulose [cytosol] ⇌ D-xylulose [extracellular]. Assumed Passive Diffusion into Extracellular Space, no gene assigned.
- D-gluconic acid [cytosol] ⇌ D-gluconic acid [extracellular]. Assumed Passive Diffusion into Extracellular Space, no gene assigned.
- malonic-dialdehyde [cytosol] ⇌ malonic-dialdehyde [extracellular]. Assumed Passive Diffusion into Extracellular Space, no gene assigned. PMID 7132582.
- imidazole-4-acetate [extracellular] ⇌ imidazole-4-acetate [cytosol]. Assumed Passive Diffusion into Extracellular Space, no gene assigned.
- sphinganine [extracellular] ⇌ sphinganine [cytosol]. Passive Diffusion into Extracellular Space, no gene assigned. PMID 16009329, 25133174.
- sphinganine [cytosol] → sphinganine [endoplasmic reticulum]. MAR08737, no gene assigned. Closed in the default model.
- 2-arachidonoylglycerol [cytosol] ⇌ 2-arachidonoylglycerol [extracellular]. Assumed Passive Diffusion into Extracellular Space, no gene assigned. PMID 16808043, 25817877.
- 12,13-hydroxyoctadec-9(z)-enoate [cytosol] + ATP [cytosol] + H2O [cytosol] → ADP [cytosol] + H+ [cytosol] + Pi [cytosol] + 12,13-hydroxyoctadec-9(z)-enoate [extracellular]. Transport (ATP-Dependent) into Extracellular Space, no gene assigned. PMID 9831619, 5555776, 23104810.
- 9,10-hydroxyoctadec-12(Z)-enoate [cytosol] + ATP [cytosol] + H2O [cytosol] → ADP [cytosol] + H+ [cytosol] + Pi [cytosol] + 9,10-hydroxyoctadec-12(Z)-enoate [extracellular]. Transport (ATP-Dependent) into Extracellular Space, no gene assigned. PMID 9831619, 5555776, 23104810.
- fructose-1,6-bisphosphate [cytosol] ⇌ fructose-1,6-bisphosphate [extracellular]. Transport to Extracellular Space, no gene assigned.
- cocaine [extracellular] ⇌ cocaine [cytosol]. Transport of Cocaine, no gene assigned.
- cocaine [cytosol] → cocaine [endoplasmic reticulum]. Transport of Cocaine, Endoplasmic Reticulum, no gene assigned. Closed in the default model.
- 5-amino-2-oxopentanoic acid [peroxisome] ⇌ 5-amino-2-oxopentanoic acid [cytosol]. Transport of 5-Amino-2-Oxopentanoic Acid, Peroxisome, no gene assigned.
- 5-amino-2-oxopentanoic acid [cytosol] ⇌ 5-amino-2-oxopentanoic acid [extracellular]. Transport of 5-Amino-2-Oxopentanoic Acid, Extracellular, no gene assigned.
- lanosterol [endoplasmic reticulum] → lanosterol [cytosol]. Transport of Lanosterol, Endoplasmic Reticulum, no gene assigned. Closed in the default model.
- lanosterol [cytosol] → lanosterol [extracellular]. Transport of Lanosterol, no gene assigned. PMID 10998465.
- Dopamine 4-O-Sulphate [cytosol] → Dopamine 4-O-Sulphate [extracellular]. Dopamine 4-0-Sulfate Transport (Diffusion), no gene assigned. PMID 23826355.
- ATP [cytosol] + H2O [cytosol] + Dopamine-4-O-Glucuronide [cytosol] → ADP [cytosol] + H+ [cytosol] + Pi [cytosol] + Dopamine-4-O-Glucuronide [extracellular]. Dopamine 4-O-Glucuronide Transport (EC 3.6.3.44), encoded by ABCC1. Closed in the default model.
- ATP [cytosol] + H2O [cytosol] + Dopamine-3-O-Glucuronide [cytosol] → ADP [cytosol] + H+ [cytosol] + Pi [cytosol] + Dopamine-3-O-Glucuronide [extracellular]. Dopamine 3-O-Glucuronide Transport (EC 3.6.3.44), encoded by ABCC1. PMID 8640791. Closed in the default model.
- 5-S-glutathionyl-L-dopa [cytosol] + ATP [cytosol] + H2O [cytosol] → ADP [cytosol] + H+ [cytosol] + Pi [cytosol] + 5-S-glutathionyl-L-dopa [extracellular]. Transport of 5-S-Glutathionyl-L-Dopa (EC 3.6.3.44), encoded by RALBP1 or ABCC1. PMID 9164836. Closed in the default model.
- 5-S-cysteinyldopa [cytosol] → 5-S-cysteinyldopa [extracellular]. Transport of 5-S-Cysteinyldopa, no gene assigned. Closed in the default model.
- ATP [cytosol] + H2O [cytosol] + 4-S-Glutathionyl-5,6-Dihydroxyindoline [cytosol] → ADP [cytosol] + H+ [cytosol] + Pi [cytosol] + 4-S-Glutathionyl-5,6-Dihydroxyindoline [extracellular]. Transport of 4-S-Glutathionyl-5, 6-Dihydroxyindoline, no gene assigned. Closed in the default model.
- 5-S-Cysteinyldopamine [cytosol] → 5-S-Cysteinyldopamine [extracellular]. Transport of 5-S-Cysteinyldopamine, no gene assigned. Closed in the default model.
- 5-S-glutathionyl-dopamine [cytosol] + ATP [cytosol] + H2O [cytosol] → ADP [cytosol] + H+ [cytosol] + Pi [cytosol] + 5-S-glutathionyl-dopamine [extracellular]. Transport of 5-S-Glutathionyl-Dopamine (EC 3.6.3.44), encoded by RALBP1 or ABCC1. Closed in the default model.
- 6,7-dihydroxy-1,2,3,4-tetrahydroisoquinoline [cytosol] → 6,7-dihydroxy-1,2,3,4-tetrahydroisoquinoline [extracellular]. Transport of 6, 7-Dihydroxy-1, 2, 3, 4-Tetrahydroisoquinoline, no gene assigned. PMID 8420138. Closed in the default model.
- 1,2-dehydrosalsolinol [cytosol] → 1,2-dehydrosalsolinol [extracellular]. Transport of 6, 7-Dihydroxy-1, 2, 3, 4-Tetrahydroisoquinoline, no gene assigned. PMID 8420138. Closed in the default model.
- GA1 [extracellular] → GA1 [lysosome]. Ganglioside Ga1 (Asialo Gm1) Endocytosis, no gene assigned. Closed in the default model.
- Galactosyl Glucosyl Ceramide [extracellular] → Galactosyl Glucosyl Ceramide [Golgi apparatus]. Lactosylceramide Endocytosis, no gene assigned. Closed in the default model.
- Galactosyl Glucosyl Ceramide [extracellular] → Galactosyl Glucosyl Ceramide [lysosome]. Lactosylceramide Endocytosis, no gene assigned. Closed in the default model.
- GD3 [extracellular] → GD3 [Golgi apparatus]. Ganglioside Gd3 Endocytosis, no gene assigned.
- GD3 [extracellular] → GD3 [lysosome]. Ganglioside Gd3 Endocytosis, no gene assigned. Closed in the default model.
- GD3 [lysosome] → GD3 [cytosol]. Transport of Gd3, Lysosomal, no gene assigned.
- Ganglioside Gm1 [extracellular] → Ganglioside Gm1 [lysosome]. Ganglioside Gm1 Endocytosis, no gene assigned. Closed in the default model.
- GM2 [extracellular] → GM2 [Golgi apparatus]. Ganglioside Gm2 Endocytosis, no gene assigned.
- GM2 [extracellular] → GM2 [lysosome]. Ganglioside Gm2 Endocytosis, no gene assigned.
- 19-hydroxytestosterone [cytosol] → 19-hydroxytestosterone [endoplasmic reticulum]. Omega Hydroxy Testosterone Transport, no gene assigned. Closed in the default model.
- UDP-galactose [cytosol] → UDP-galactose [nucleus]. UDPgalactose Transport (Nuclear), no gene assigned. Closed in the default model.
- UDP-galactose [cytosol] → UDP-galactose [endoplasmic reticulum]. UDPgalactose Transport, Endoplasmatic Reticulum, no gene assigned. Closed in the default model.
- (9Z,12Z,15Z,18Z)-tetracosatetraenoyl-CoA [cytosol] ⇌ (9Z,12Z,15Z,18Z)-tetracosatetraenoyl-CoA [mitochondria]. Fatty Acid Intracellular Transport, Mitochondrial, no gene assigned.
- (6Z,9Z,12Z,15Z,18Z)-tetracosapentaenoyl-CoA [cytosol] ⇌ (6Z,9Z,12Z,15Z,18Z)-tetracosapentaenoyl-CoA [mitochondria]. Fatty Acid Intracellular Transport, Mitochondrial, no gene assigned.
- (9Z,12Z,15Z,18Z,21Z)-tetracosapentaenoyl-CoA [cytosol] ⇌ (9Z,12Z,15Z,18Z,21Z)-tetracosapentaenoyl-CoA [mitochondria]. Fatty Acid Intracellular Transport, Mitochondrial, no gene assigned.
- 3,4-Dihydroxyphenylethanol [extracellular] ⇌ 3,4-Dihydroxyphenylethanol [cytosol]. Transport of 3, 4-Dihydroxyphenylethanol via Passive Diffusion, no gene assigned.
- D-galactosyl-N-acylsphingosine [cytosol] → D-galactosyl-N-acylsphingosine [endoplasmic reticulum]. Galactocerebroside Intracellular Transport, no gene assigned. Closed in the default model.
- D-galactosyl-N-acylsphingosine [cytosol] → D-galactosyl-N-acylsphingosine [nucleus]. Galactocerebroside Intracellular Transport, no gene assigned. Closed in the default model.
- ceramide pool [cytosol] → ceramide pool [nucleus]. Ceramide Transport Protei, no gene assigned. Closed in the default model.
- GD1a [Golgi apparatus] → GD1a [cytosol]. Transport of Gd1A, no gene assigned. Closed in the default model.
- ADP [Golgi apparatus] + ATP [cytosol] → ADP [cytosol] + ATP [Golgi apparatus]. ADP/ATP Transporter, Golgi, no gene assigned.
- GD1b [cytosol] ⇌ GD1b [lysosome]. Transport of Gd1B, no gene assigned.
- PAP [lysosome] → PAP [cytosol]. Adenosine 3', 5'-Bisphosphate Lysosome Transport, no gene assigned. Closed in the default model.
- ATP [cytosol] + H2O [cytosol] + Cholic acid-24glucuronide, CA-24G [cytosol] → ADP [cytosol] + H+ [cytosol] + Pi [cytosol] + Cholic acid-24glucuronide, CA-24G [extracellular]. Glucuronidated bile acid excretion (CA-24G), encoded by ABCC2 or ABCC3 or ABCG2. PMID 10529008, 25210150. Closed in the default model.
- Cholic acid-24glucuronide, CA-24G [cytosol] → Cholic acid-24glucuronide, CA-24G [endoplasmic reticulum]. Glucuronidated Compound Transport (CA-24G), no gene assigned. Closed in the default model.
- ATP [cytosol] + H2O [cytosol] + Chenodeoxycholic acid-24glucuronide, CDCA-24G [cytosol] → ADP [cytosol] + H+ [cytosol] + Pi [cytosol] + Chenodeoxycholic acid-24glucuronide, CDCA-24G [extracellular]. Glucuronidated bile acid excretion (CDCA-24G), encoded by ABCC2 or ABCB11 or ABCC3 or ABCG2. PMID 10529008, 25210150. Closed in the default model.
- Chenodeoxycholic acid-24glucuronide, CDCA-24G [cytosol] → Chenodeoxycholic acid-24glucuronide, CDCA-24G [endoplasmic reticulum]. Glucuronidated Compound Transport (CDCA-24G), no gene assigned. Closed in the default model.
- ATP [cytosol] + H2O [cytosol] + Chenodeoxycholic acid-3glucuronide, CDCA-3G [cytosol] → ADP [cytosol] + H+ [cytosol] + Pi [cytosol] + Chenodeoxycholic acid-3glucuronide, CDCA-3G [extracellular]. Glucuronidated bile acid excretion (CDCA-3G), encoded by ABCC2 or ABCB11 or ABCC3 or ABCG2. PMID 10529008, 25210150. Closed in the default model.
- Chenodeoxycholic acid-3glucuronide, CDCA-3G [cytosol] → Chenodeoxycholic acid-3glucuronide, CDCA-3G [endoplasmic reticulum]. Glucuronidated Compound Transport (CDCA-3G), no gene assigned. Closed in the default model.
- ATP [cytosol] + H2O [cytosol] + Deoxycholic acid-24glucuronide, CDA-24G [cytosol] → ADP [cytosol] + H+ [cytosol] + Pi [cytosol] + Deoxycholic acid-24glucuronide, CDA-24G [extracellular]. Glucuronidated bile acid excretion (DCA-24g), encoded by ABCC2 or ABCB11 or ABCC3 or ABCG2. PMID 10529008, 25210150. Closed in the default model.
- Deoxycholic acid-24glucuronide, CDA-24G [cytosol] → Deoxycholic acid-24glucuronide, CDA-24G [endoplasmic reticulum]. Glucuronidated Compound Transport (DCA-24g), no gene assigned. Closed in the default model.
- ATP [cytosol] + H2O [cytosol] + Deoxycholic acid-3glucuronide, CDA-3G [cytosol] → ADP [cytosol] + H+ [cytosol] + Pi [cytosol] + Deoxycholic acid-3glucuronide, CDA-3G [extracellular]. Glucuronidated bile acid excretion (DCA-3G), encoded by ABCC2 or ABCB11 or ABCC3 or ABCG2. PMID 10529008, 25210150. Closed in the default model.
- Deoxycholic acid-3glucuronide, CDA-3G [cytosol] → Deoxycholic acid-3glucuronide, CDA-3G [endoplasmic reticulum]. Glucuronidated Compound Transport (DCA-3G), no gene assigned. Closed in the default model.
- ATP [cytosol] + H2O [cytosol] + Hyocholic acid-24glucuronide, HCA-24G [cytosol] → ADP [cytosol] + H+ [cytosol] + Pi [cytosol] + Hyocholic acid-24glucuronide, HCA-24G [extracellular]. Glucuronidated bile acid excretion (HCA-24G), encoded by ABCC2 or ABCB11 or ABCC3 or ABCG2. PMID 10529008, 25210150. Closed in the default model.
- Hyocholic acid-24glucuronide, HCA-24G [cytosol] → Hyocholic acid-24glucuronide, HCA-24G [endoplasmic reticulum]. Glucuronidated Compound Transport (HCA-24G), no gene assigned. Closed in the default model.
- ATP [cytosol] + H2O [cytosol] + Hyocholic acid-6glucuronide, HCA-6G [cytosol] → ADP [cytosol] + H+ [cytosol] + Pi [cytosol] + Hyocholic acid-6glucuronide, HCA-6G [extracellular]. Glucuronidated bile acid excretion (HCA-6G), encoded by ABCC2 or ABCB11 or ABCC3 or ABCG2. PMID 10529008, 25210150. Closed in the default model.
- Hyocholic acid-6glucuronide, HCA-6G [cytosol] → Hyocholic acid-6glucuronide, HCA-6G [endoplasmic reticulum]. Glucuronidated Compound Transport (HCA-6G), no gene assigned. Closed in the default model.
- ATP [cytosol] + H2O [cytosol] + Hyodeoxycholic acid-24glucuronide, HDCA-24G [cytosol] → ADP [cytosol] + H+ [cytosol] + Pi [cytosol] + Hyodeoxycholic acid-24glucuronide, HDCA-24G [extracellular]. Glucuronidated bile acid excretion (HDCA-24G), encoded by ABCC2 or ABCB11 or ABCC3 or ABCG2. PMID 10529008, 25210150. Closed in the default model.
- Hyodeoxycholic acid-24glucuronide, HDCA-24G [cytosol] → Hyodeoxycholic acid-24glucuronide, HDCA-24G [endoplasmic reticulum]. Glucuronidated Compound Transport (HDCA-24G), no gene assigned. Closed in the default model.
- ATP [cytosol] + H2O [cytosol] + Hyodeoxycholic acid-6glucuronide, HDCA-6G [cytosol] → ADP [cytosol] + H+ [cytosol] + Pi [cytosol] + Hyodeoxycholic acid-6glucuronide, HDCA-6G [extracellular]. Glucuronidated bile acid excretion (HDCA-6G), encoded by ABCC2 or ABCB11 or ABCC3 or ABCG2. PMID 10529008, 25210150. Closed in the default model.
- Hyodeoxycholic acid-6glucuronide, HDCA-6G [cytosol] → Hyodeoxycholic acid-6glucuronide, HDCA-6G [endoplasmic reticulum]. Glucuronidated Compound Transport (HDCA-6G), no gene assigned. Closed in the default model.
- ATP [cytosol] + H2O [cytosol] + Lithocholic acid-24glucuronide, CDCA-24G [cytosol] → ADP [cytosol] + H+ [cytosol] + Pi [cytosol] + Lithocholic acid-24glucuronide, CDCA-24G [extracellular]. Glucuronidated bile acid excretion (LCA-24G), encoded by ABCC2 or ABCB11 or ABCC3 or ABCG2. PMID 10529008, 25210150. Closed in the default model.
- Lithocholic acid-24glucuronide, CDCA-24G [cytosol] → Lithocholic acid-24glucuronide, CDCA-24G [endoplasmic reticulum]. Glucuronidated Compound Transport (LCA-24G), no gene assigned. Closed in the default model.
- ATP [cytosol] + H2O [cytosol] + Lithocholic acid-3glucuronide, CDCA-3G [cytosol] → ADP [cytosol] + H+ [cytosol] + Pi [cytosol] + Lithocholic acid-3glucuronide, CDCA-3G [extracellular]. Glucuronidated bile acid excretion (LCA-3G), encoded by ABCC2 or ABCB11 or ABCC3 or ABCG2. PMID 10529008, 25210150. Closed in the default model.
- Lithocholic acid-3glucuronide, CDCA-3G [cytosol] → Lithocholic acid-3glucuronide, CDCA-3G [endoplasmic reticulum]. Glucuronidated Compound Transport (LCA-3G), no gene assigned. Closed in the default model.
- hyodeoxycholate [cytosol] → hyodeoxycholate [endoplasmic reticulum]. Bile salt transport (hyodeoxycholic acid), no gene assigned. PMID 15975683. Closed in the default model.
- 1-alpha,25-dihydroxyvitamin D2 [mitochondria] → 1-alpha,25-dihydroxyvitamin D2 [cytosol]. 1A25HVITD2tm, no gene assigned. Closed in the default model.
- 1-alpha,25-dihydroxyvitamin D2 [cytosol] → 1-alpha,25-dihydroxyvitamin D2 [extracellular]. 1A25HVITD2t, no gene assigned. Closed in the default model.
- H+ [inner mitochondria] → H+ [mitochondria]. Htmi, encoded by SLC25A14 or UCP1 or SLC25A27 or UCP3 or UCP2. Closed in the default model.
- biomass [cytosol] → biomass [extracellular]. MAR10023, no gene assigned.
- acyl-CoA pool [cytosol] ⇌ acyl-CoA pool [peroxisome]. acyl-CoA pool transport (Cytosol to Peroxisome), no gene assigned.
- TAG-chylomicron pool [cytosol] → TAG-chylomicron pool [extracellular]. TAG-chylomicron pool transport (Cytosol to Extracellular), no gene assigned. Closed in the default model.
- TAG-chylomicron pool [cytosol] → TAG-chylomicron pool [lysosome]. TAG-chylomicron pool transport (Cytosol to Lysosome), no gene assigned. Closed in the default model.
- 1,2-diacylglycerol-LD-PC pool [cytosol] ⇌ 1,2-diacylglycerol-LD-PC pool [Golgi apparatus]. 1,2-diacylglycerol-LD-PC pool transport(Cytosol to Golgi apparatus), no gene assigned.
- 1,2-diacylglycerol-LD-PC pool [cytosol] ⇌ 1,2-diacylglycerol-LD-PC pool [nucleus]. 1,2-diacylglycerol-LD-PC pool transport(Cytosol to Nucleus), no gene assigned.
- 1,2-diacylglycerol-LD-PC pool [cytosol] → 1,2-diacylglycerol-LD-PC pool [extracellular]. 1,2-diacylglycerol-LD-PC pool transport(Cytosol to Extracellular), no gene assigned. Closed in the default model.
- 1,2-diacylglycerol-LD-PI pool [cytosol] → 1,2-diacylglycerol-LD-PI pool [nucleus]. 1,2-diacylglycerol-LD-PI pool transport(Cytosol to Extracellular), no gene assigned. Closed in the default model.
- CDP-diacylglycerol-CL pool [cytosol] ⇌ CDP-diacylglycerol-CL pool [mitochondria]. CDP-diacylglycerol-CL pool transport(Cytosol to Mitochondria), no gene assigned.
- fatty acid-chylomicron pool [cytosol] → fatty acid-chylomicron pool [extracellular]. fatty acid-chylomicron pool transport(Cytosol to Extracellular), no gene assigned. Closed in the default model.
- fatty acid-VLDL pool [cytosol] → fatty acid-VLDL pool [extracellular]. fatty acid-VLDL pool transport(Cytosol to Extracellular), no gene assigned. Closed in the default model.
- phosphatidate-LD-PI pool [cytosol] → phosphatidate-LD-PI pool [mitochondria]. phosphatidate-LD-PI pool transport(Cytosol to Mitochondria), no gene assigned. Closed in the default model.
- phosphatidate-LD-PI pool [cytosol] → phosphatidate-LD-PI pool [endoplasmic reticulum]. phosphatidate-LD-PI pool transport(Cytosol to Endoplasmic reticulum), no gene assigned. Closed in the default model.
- [protein] [cytosol] ⇌ [protein] [endoplasmic reticulum]. protein transport (Cytosol to Endoplasmic reticulum), no gene assigned.
- N-formyl-L-glutamate [cytosol] → N-formyl-L-glutamate [extracellular]. N-formyl-L-glutamate transport (Cytosol to Extracellular), no gene assigned. Closed in the default model.
- ATP [cytosol] + H2O [cytosol] + taurodehydrocholic acid [cytosol] → ADP [cytosol] + H+ [cytosol] + Pi [cytosol] + taurodehydrocholic acid [extracellular]. MAR10100, encoded by ABCB11 or ABCC3. PMID 17404808, 19498215. Closed in the default model.
- ATP [cytosol] + H2O [cytosol] + taurohyocholic acid [cytosol] → ADP [cytosol] + H+ [cytosol] + Pi [cytosol] + taurohyocholic acid [extracellular]. MAR10101, encoded by ABCB11 or ABCC3. PMID 17404808, 19498215. Closed in the default model.
- ATP [cytosol] + H2O [cytosol] + glycohyocholic acid [cytosol] → ADP [cytosol] + H+ [cytosol] + Pi [cytosol] + glycohyocholic acid [extracellular]. MAR10102, encoded by ABCB11 or ABCC3. PMID 17404808, 19498215. Closed in the default model.
- ATP [cytosol] + H2O [cytosol] + glycodehydrocholic acid [cytosol] → ADP [cytosol] + H+ [cytosol] + Pi [cytosol] + glycodehydrocholic acid [extracellular]. MAR10109, encoded by ABCB11 or ABCC3. PMID 17404808, 19498215. Closed in the default model.
- ATP [cytosol] + H2O [cytosol] + tauro-omega-muricholic acid [cytosol] → ADP [cytosol] + H+ [cytosol] + Pi [cytosol] + tauro-omega-muricholic acid [extracellular]. MAR10117, encoded by ABCB11 or ABCC3. PMID 17404808, 19498215. Closed in the default model.
- ATP [cytosol] + H2O [cytosol] + glycohyodeoxycholic acid [cytosol] → ADP [cytosol] + H+ [cytosol] + Pi [cytosol] + glycohyodeoxycholic acid [extracellular]. MAR10126, encoded by ABCB11 or ABCC3. PMID 17404808, 19498215. Closed in the default model.
- activation-ppara [nucleus] → activation-ppara [cytosol]. MAR00025, encoded by ME1 or TRIB3 or SULT2A1 or HMGCS1 or G0S2 or SLC27A1 or GLIPR1 or RGL1 or TNFRSF21 or TIAM2 or PLIN2 or NPAS2 or TXNRD1. PMID 12505311, 14999402, 19710929, 17604218, 16476485, 18288277, 16503871, 10529898, 11330046. Closed in the default model.
- activation-ppara [cytosol] → activation-ppara [nucleus]. MAR00030, encoded by PDK4 or ABCB4 or FAS or SREBF1 or SCD or PLTP or SULT2A1 or CBX1 or CPT1A or APOA5 or EHHADH or ACADM or APOA1 or SLC27A1 or HMGCS2 or FADS2 or CD36 or MTTP or PLIN2 or FADS1 or ACSL1 or UGT2B4 or CPT2 or APOA2 or ACOX1 or FABP1 or ABCA1 or PLIN1 or PEX11A or SLC27A4 or GPD1 or ANGPTL4 or FASN or LPL or CIDEA or PNPLA2 or DGAT1 or PDIA2 or CYP4A11 or ACACA. PMID 12505311, 14999402, 19710929, 17604218, 16476485, 18288277, 16503871, 10529898, 11330046. Closed in the default model.
- 7alpha,12alpha-dihydroxycholest-4-en-3-one [endoplasmic reticulum] + ATP [endoplasmic reticulum] + H2O [endoplasmic reticulum] → 7alpha,12alpha-dihydroxycholest-4-en-3-one [cytosol] + ADP [endoplasmic reticulum] + H+ [endoplasmic reticulum] + Pi [endoplasmic reticulum]. MAR01592, no gene assigned. PMID 12543708. Closed in the default model.
- 7alpha,12alpha-dihydroxycholest-4-en-3-one [cytosol] → 7alpha,12alpha-dihydroxycholest-4-en-3-one [endoplasmic reticulum]. MAR01593, no gene assigned. PMID 12543708. Closed in the default model.
- 7alpha,12alpha-dihydroxycholest-4-en-3-one [cytosol] + ATP [cytosol] + H2O [cytosol] → ADP [cytosol] + H+ [cytosol] + Pi [cytosol] + 7alpha,12alpha-dihydroxycholest-4-en-3-one [extracellular]. Transport of 7Alpha, 12Alpha-Dihydroxycholest-4-En-3-One, Active Transport, encoded by ABCB11 or ABCC3 or ABCC11. PMID 19498215. Closed in the default model.
- guanidine [cytosol] → guanidine [extracellular]. MAR09581, encoded by SLC22A3 or SLC22A1. Closed in the default model.
- guanidine [extracellular] + H+ [extracellular] → guanidine [cytosol] + H+ [cytosol]. MAR09582, encoded by SLC47A1 or SLC47A2. Closed in the default model.
- metformin [cytosol] → metformin [extracellular]. MAR09583, encoded by SLC22A2 or SLC22A1. Closed in the default model.
- H+ [extracellular] + metformin [extracellular] → H+ [cytosol] + metformin [cytosol]. MAR09584, encoded by SLC47A1 or SLC47A2. Closed in the default model.
- cholesterol [cytosol] ⇌ cholesterol [extracellular]. MAR00018, encoded by NPC1L1.
- cholesterol-ester pool [extracellular] → cholesterol-ester pool [lysosome]. MAR00019, encoded by SCARB1.
- cholesterol-ester pool [lysosome] → cholesterol-ester pool [endoplasmic reticulum]. MAR03597, no gene assigned. Closed in the default model.
- cholesterol-ester pool [cytosol] ⇌ cholesterol-ester pool [endoplasmic reticulum]. MAR00020, no gene assigned.
- glycerol [cytosol] → glycerol [extracellular]. MAR00444, encoded by AQP7 or AQP3 or AQP7B. PMID 9124577. Closed in the default model.
- glycerol [extracellular] + H2O [extracellular] ⇌ glycerol [cytosol] + H2O [cytosol]. Water And Glycerol Transport by Aqp, encoded by AQP9 or AQP10 or AQP7 or AQP3.
- glycerol [cytosol] → glycerol [mitochondria]. MAR00446, no gene assigned. PMID 9124577. Closed in the default model.
- ATP [cytosol] + H2O [cytosol] + PE-LD pool [cytosol] → ADP [cytosol] + H+ [cytosol] + PE-LD pool [extracellular] + Pi [cytosol]. MAR00469, no gene assigned. PMID 12663868, 16622704, 17404808. Closed in the default model.
- ATP [cytosol] + H2O [cytosol] + PE-LD pool [extracellular] → ADP [cytosol] + H+ [cytosol] + PE-LD pool [cytosol] + Pi [cytosol]. Phosphatidylethanolamine Flippase (EC 3.6.3.1), encoded by ABCB4 or ATP8A1 or ATP10A. PMID 10198212, 10856717, 11353404. Closed in the default model.
- PE-LD pool [cytosol] ⇌ PE-LD pool [mitochondria]. MAR08528, no gene assigned.
- PE-LD pool [cytosol] → PE-LD pool [endoplasmic reticulum]. MAR00464, no gene assigned. Closed in the default model.
- ATP [cytosol] + H2O [cytosol] + PE-LD pool [cytosol] → ADP [cytosol] + H+ [cytosol] + PE-LD pool [mitochondria] + Pi [cytosol]. Phosphatidylethanolamine Flippase (EC 3.6.3.1), encoded by ATP8A1 or ATP10A. PMID 10198212, 10856717, 11353404.
- PE-LD pool [extracellular] ⇌ PE-LD pool [cytosol]. Phosphatidylethanolamine Transport (EC 2.3.1.12), no gene assigned. PMID 11591435, 12814641, 15599942, 1679347, 7487879, 8188243.
- ATP [endoplasmic reticulum] + cholesterol [endoplasmic reticulum] + H2O [endoplasmic reticulum] → ADP [endoplasmic reticulum] + cholesterol [cytosol] + H+ [endoplasmic reticulum] + Pi [endoplasmic reticulum]. MAR01910, no gene assigned. PMID 15209530. Closed in the default model.
- ATP [cytosol] + cholesterol [cytosol] + H2O [cytosol] → ADP [cytosol] + cholesterol [extracellular] + H+ [cytosol] + Pi [cytosol]. MAR01911, encoded by (ABCG5 and ABCG8) or ABCA1 or ABCG1. PMID 12663868, 16622704, 17404808. Closed in the default model.
- cholesterol + PAPS → cholesterol-sulfate + H+ + PAP in the cytosol. MAR01919 (EC 2.8.2.2), encoded by SULT2B1 or SULT1A3.
- cholesterol-sulfate [cytosol] → cholesterol-sulfate [endoplasmic reticulum]. MAR07949, no gene assigned. Closed in the default model.
- cholesterol-sulfate [cytosol] → cholesterol-sulfate [extracellular]. Transport of Cholesterol Sulfate, Extracellular Space, within Lipoproteins, no gene assigned. PMID 10998465.
- cholesterol [cytosol] → cholesterol [mitochondria]. MAR01915, no gene assigned. Closed in the default model.
- cholesterol [lysosome] ⇌ cholesterol [mitochondria]. MAR05046, encoded by STARD3.
- cholesterol [cytosol] ⇌ cholesterol [lysosome]. MAR01917, encoded by HDLBP or NPC1.
- cholesterol [lysosome] ⇌ cholesterol [endoplasmic reticulum]. MAR05045, no gene assigned.
- cholesterol [endoplasmic reticulum] → cholesterol [mitochondria]. Cholesterol Intracellular Transport, no gene assigned. PMID 12370263, 12770731. Closed in the default model.
- ATP [endoplasmic reticulum] + cholesterol [endoplasmic reticulum] + H2O [endoplasmic reticulum] → ADP [endoplasmic reticulum] + cholesterol [extracellular] + H+ [endoplasmic reticulum] + Pi [endoplasmic reticulum]. ATP-Binding Cassette (ABC) Tcdb:3.A.1.204.5, encoded by ABCG5 and ABCG8. PMID 15209530. Closed in the default model.
- cholesterol [cytosol] → cholesterol [Golgi apparatus]. MAR01916, encoded by HDLBP or NPC1. Closed in the default model.
- ATP [cytosol] + cholesterol [Golgi apparatus] + H2O [cytosol] → ADP [cytosol] + cholesterol [cytosol] + H+ [cytosol] + Pi [cytosol]. MAR08661, encoded by ABCA1. Closed in the default model.
- cholesterol [cytosol] → cholesterol [endoplasmic reticulum]. MAR01530, no gene assigned. Closed in the default model.
- fructose [cytosol] ⇌ fructose [extracellular]. MAR04321, encoded by SLC2A9 or SLC2A11 or SLC2A8 or SLC2A5 or SLC2A2 or SLC2A7. PMID 12750891.
- fructose [extracellular] + Na+ [extracellular] → fructose [cytosol] + Na+ [cytosol]. MAR08872, encoded by SLC5A9. Closed in the default model.
- adenosine [cytosol] + inosine [extracellular] → adenosine [extracellular] + inosine [cytosol]. MAR04844 (EC 2.3.1.85), encoded by FASN. PMID 1550832, 8438778. Closed in the default model.
- adenosine [extracellular] + Na+ [extracellular] → adenosine [cytosol] + Na+ [cytosol]. MAR04845, encoded by SLC28A2 or SLC28A1 or SLC28A3. PMID 12856181, 10772724. Closed in the default model.
- adenosine [cytosol] → adenosine [extracellular]. MAR05032, encoded by SLC29A1 or SLC29A4 or SLC29A2. PMID 12838422, 12006583, 14747464, 16595656, 17187757, 17279066, 7479738. Closed in the default model.
- adenosine [extracellular] + 2 Na+ [extracellular] → adenosine [cytosol] + 2 Na+ [cytosol]. MAR06355, encoded by SLC28A3. PMID 12856181. Closed in the default model.
- adenosine [cytosol] ⇌ adenosine [mitochondria]. MAR05031, encoded by SLC29A1. PMID 12838422, 12006583, 14747464, 16595656, 17187757, 17279066, 7479738.
- adenosine [cytosol] → adenosine [lysosome]. MAR07714, encoded by SLC29A3. Closed in the default model.
- adenosine [extracellular] + H+ [extracellular] → adenosine [cytosol] + H+ [cytosol]. Adenosine Transport Cnt3, encoded by SLC29A4 or SLC28A3. Closed in the default model.
- inosine [cytosol] → inosine [extracellular]. MAR05042, encoded by SLC29A1 or SLC29A2. PMID 12838422, 12006583, 14747464, 16595656, 17187757, 17279066, 7479738. Closed in the default model.
- inosine [extracellular] + Na+ [extracellular] → inosine [cytosol] + Na+ [cytosol]. MAR06353, encoded by SLC28A2 or SLC28A3. PMID 12856181, 10772724. Closed in the default model.
- H+ [extracellular] + inosine [extracellular] ⇌ H+ [cytosol] + inosine [cytosol]. Inosine Transport in via Proton Symport, Reversible, encoded by SLC28A3.
- inosine [extracellular] + 2 Na+ [extracellular] → inosine [cytosol] + 2 Na+ [cytosol]. MAR06357, encoded by SLC28A3. PMID 12856181. Closed in the default model.
- inositol [cytosol] ⇌ inositol [extracellular]. MAR04861, encoded by SLC2A13. PMID 10785372, 1313850, 1992775, 3085711, 7822436, 8240303.
- inositol [extracellular] + Na+ [extracellular] → inositol [cytosol] + Na+ [cytosol]. MAR08911, encoded by SLC5A3. Closed in the default model.
- inositol [cytosol] → inositol [endoplasmic reticulum]. MAR04860, no gene assigned. PMID 10785372, 1313850, 1992775, 3085711, 7822436, 8240303. Closed in the default model.
- inositol [extracellular] + 2 Na+ [extracellular] → inositol [cytosol] + 2 Na+ [cytosol]. MAR08912, encoded by SLC5A11 or SLC5A3. Closed in the default model.
- H+ [extracellular] + inositol [extracellular] → H+ [cytosol] + inositol [cytosol]. MAR09611, encoded by SLC2A13. Closed in the default model.
- ribose [cytosol] ⇌ ribose [extracellular]. MAR04958, no gene assigned. PMID 15234337.
- H+ [extracellular] + ribose [extracellular] → H+ [cytosol] + ribose [cytosol]. Ribose Transport in via Proton Symporter, no gene assigned. PMID 15234337. Closed in the default model.
- Na+ [extracellular] + thymidine [extracellular] → Na+ [cytosol] + thymidine [cytosol]. MAR04983, encoded by SLC28A1. PMID 12856181, 10772724. Closed in the default model.
- thymidine [cytosol] ⇌ thymidine [extracellular]. MAR05034, encoded by SLC29A1 or SLC29A2. PMID 12838422, 12006583, 14747464, 16595656, 17187757, 17279066, 7479738.
- 2 Na+ [extracellular] + thymidine [extracellular] → 2 Na+ [cytosol] + thymidine [cytosol]. MAR06356, encoded by SLC28A3. PMID 12856181. Closed in the default model.
- thymidine [cytosol] ⇌ thymidine [mitochondria]. MAR05033, encoded by SLC29A1. PMID 12838422, 12006583, 14747464, 16595656, 17187757, 17279066, 7479738.
- thymidine [cytosol] → thymidine [lysosome]. MAR07726, encoded by SLC29A3. Closed in the default model.
- H+ [extracellular] + thymidine [extracellular] → H+ [cytosol] + thymidine [cytosol]. Thymidine Transport in via Proton Symport Reversible, encoded by SLC28A3. Closed in the default model.
- nicotinate [cytosol] ⇌ nicotinate [extracellular]. MAR04989, no gene assigned. PMID 17928533.
- H+ [extracellular] + nicotinate [extracellular] → H+ [cytosol] + nicotinate [cytosol]. Transport of Nicotinate, encoded by SLC22A13. PMID 18411268, 15728713. Closed in the default model.
- Na+ [extracellular] + nicotinate [extracellular] → Na+ [cytosol] + nicotinate [cytosol]. Nicotinate Transport by Smct1, encoded by SLC5A8. Closed in the default model.
- creatine [cytosol] ⇌ creatine [extracellular]. MAR04992, encoded by SLC6A8. PMID 11165387, 12110547, 12145274, 15918910, 3896131, 9386672.
- creatine [extracellular] + 2 Na+ [extracellular] → creatine [cytosol] + 2 Na+ [cytosol]. MAR08429, encoded by SLC6A8. Closed in the default model.
- creatine [cytosol] → creatine [mitochondria]. MAR08428, no gene assigned. Closed in the default model.
- cytidine [cytosol] ⇌ cytidine [extracellular]. MAR05003, encoded by SLC29A1 or SLC29A2. PMID 12838422, 12006583, 14747464, 16595656, 17187757, 17279066, 7479738.
- cytidine [extracellular] + Na+ [extracellular] → cytidine [cytosol] + Na+ [cytosol]. MAR05038, encoded by SLC28A1. PMID 12856181, 10772724. Closed in the default model.
- cytidine [cytosol] ⇌ cytidine [mitochondria]. MAR07723, encoded by SLC29A1.
- cytidine [cytosol] → cytidine [nucleus]. MAR08447, no gene assigned. Closed in the default model.
- cytidine [cytosol] → cytidine [lysosome]. MAR07722, encoded by SLC29A3. Closed in the default model.
- cytidine [extracellular] + 2 Na+ [extracellular] → cytidine [cytosol] + 2 Na+ [cytosol]. MAR06361, encoded by SLC28A3. PMID 12856181. Closed in the default model.
- cytidine [extracellular] + H+ [extracellular] → cytidine [cytosol] + H+ [cytosol]. Cytidine Transport in via Proton Symport, Reversible, encoded by SLC28A3. Closed in the default model.
- deoxyuridine [cytosol] ⇌ deoxyuridine [extracellular]. MAR05008, encoded by SLC29A1 or SLC29A2. PMID 12838422, 12006583, 14747464, 16595656, 17187757, 17279066, 7479738.
- deoxyuridine [extracellular] + Na+ [extracellular] → deoxyuridine [cytosol] + Na+ [cytosol]. MAR06352, encoded by SLC28A2 or SLC28A1 or SLC28A3. PMID 12856181, 10772724. Closed in the default model.
- deoxyuridine [cytosol] → deoxyuridine [nucleus]. MAR08868, no gene assigned. Closed in the default model.
- deoxyuridine [extracellular] + 2 Na+ [extracellular] → deoxyuridine [cytosol] + 2 Na+ [cytosol]. MAR06362, encoded by SLC28A3. PMID 12856181. Closed in the default model.
- spermine [cytosol] → spermine [extracellular]. MAR05013, encoded by SLC22A1. PMID 1526979. Closed in the default model.
- H+ [cytosol] + spermine [extracellular] ⇌ H+ [extracellular] + spermine [cytosol]. Spermine Transport via Proton Antiport, no gene assigned. PMID 21749716.
- ascorbate [extracellular] + Na+ [extracellular] → ascorbate [cytosol] + Na+ [cytosol]. MAR05021, encoded by SLC23A2 or SLC23A1. PMID 14977409. Closed in the default model.